One subsystem of AGORA2 Escherichia coli LCT EC106, a genome-scale metabolic model of Escherichia coli LCT EC106, version 2.01: 7 reactions and 8 genes.

1. CMP-N-acetylneuraminate:alpha-N-acetylneuraminyl-2,3-beta-D-galactoside alpha-2,8-N-acetylneuraminyltransferase
   CMP-N-acetyl-beta-neuraminate(2-) + alpha-N-acetylneuraminosyl-(2->3)-beta-D-galactosyl-(1->4)-beta-D-glucosylceramide(1-) <=> CMP + GD3 + H+  (cytosol)
   Genes: WP_000347211.1 or UW5_RS0100235

2. CMP-N-acetylneuraminate:alpha-N-acetylneuraminyl-2,3-beta-D-galactoside alpha-2,8-N-acetylneuraminyltransferase
   alpha-N-Acetylneuraminyl-2,3-beta-D-galactosyl-R + CMP-N-acetyl-beta-neuraminate(2-) <=> alpha-N-Acetylneuraminyl-2,8-alpha-N-acetylneuraminyl-2,3-beta-D- galactosyl-R + CMP + H+  (cytosol)
   Genes: WP_000347211.1 or UW5_RS0100235

3. Acylneuraminyl hydrolase
   N-acetylneuraminate + GT1b <=> GQ1 + H2O  (cytosol)
   Genes: WP_000871498.1

4. Acylneuraminyl hydrolase
   N-acetylneuraminate + D-galactosyl-N-acylsphingosine + H+ <=> N-Acetylneuraminyl-Galactosylceramide + H2O  (cytosol)
   Genes: WP_000871498.1

5. beta-L-galactose-1-phosphate phosphohydrolase
   D-galactopyranose 1-phosphate + H2O <=> L-Galactose + phosphate  (cytosol)
   Genes: WP_001298457.1

6. D-Galactosyl-N-acetyl-D-galactosaminyl-(N-acetylneuraminyl)-D- galactosyl-D-glucosylceramide galactohydrolase
   ganglioside GM1 + H2O <=> N-Acetyl-D-galactosaminyl-1,4-beta-N-acetylneuraminyl-2,3-alpha-D- galactosyl-1,4-beta-D-glucosylceramide + D-Galactose  (cytosol)
   Genes: WP_000177874.1 or UW5_RS0123785

7. UDP-alpha-D-galactose:D-galactosyl-(1->4)-beta-D-glucosyl-R 3-beta-galactosyltransferase
   D-Galactosyl-1,4-beta-D-glucosyl-R + UDP-D-galactose(2-) <=> D-Galactosyl-1,3-beta-D-galactosyl-1,4-beta-D-glucosyl-R + H+ + UDP  (cytosol)
   Genes: WP_000139678.1 or UW5_RS0114705

Genes: WP_000347211.1, UW5_RS0100235, WP_000871498.1, WP_001298457.1, WP_000177874.1, UW5_RS0123785, WP_000139678.1, UW5_RS0114705

Subsystem: N-glycan degradation